Leukotriene metabolism in Homo sapiens (part 1 of 2)
Subsystem of blankName (QuantitativeBiology/ai-hackathon-humangem), a genome-scale metabolic model of Homo sapiens. It holds 170 reactions and 199 genes.

- H+ + leukotriene C4 → 5-L-gamma-glutamyl + LTD4 in the extracellular. MAR01084 (EC 2.3.2.2), encoded by GGT5 or GGT1 or GGTLC2 or GGT7 or GGTLC1 or GGT6. PMID 6122208. Rhea 31564, 31563; MetaNetX MNXR113275.
- H2O + LTD4 → glycine + leukotriene E4 in the extracellular. MAR01085 (EC 3.4.13.19), encoded by DPEP1 or DPEP3 or DPEP2. PMID 3563417, 6293969. Rhea 48616; KEGG R05055; MetaNetX MNXR109294.
- CoA + H+ + N-acetyl-LTE4 ⇌ acetyl-CoA + leukotriene E4 in the cytosol. MAR01088 (EC 2.3.1.-), encoded by ZDHHC6 or HHAT or LPCAT2 or NAT14 or SH3GLB1 or ZDHHC8 or PNPLA3 or NAA10 or PORCN or ZDHHC15 or PLA2G15 or ZDHHC2 or YKT6 or NAT9 or NAA40 or LPCAT3 or NAA50 or NAA60 or LPGAT1 or MBOAT7 or PLAAT2 or NAT10 or ZDHHC4 or ESCO1 or MBOAT2 or NAT8 or LPCAT1 or ZDHHC7 or ZDHHC5 or ZDHHC1 or ZDHHC12 or ZDHHC3 or ZDHHC19 or NAT16 or ZDHHC16 or ESCO2 or MBOAT1 or LCLAT1 or NAA20 or ZDHHC24 or ZDHHC14 or ZDHHC21 or LPCAT4 or ZDHHC13 or ZDHHC22 or MBOAT4 or ZDHHC20 or DGAT2L6 or ZDHHC23 or SATL1 or ZDHHC17 or ZDHHC9 or ZDHHC11 or GLYATL3 or ZDHHC18 or ZDHHC11B or NAA80. PMID 9870464, 9755286, 10833489, 9526099. MetaNetX MNXR103657.
- H+ + leukotriene E4 → 11-trans-LTE4 in the cytosol. MAR01087, no gene assigned.
- CoA + H+ + N-acetyl-LTE4 ⇌ acetyl-CoA + leukotriene E4 in the nucleus. MAR01091 (EC 2.3.1.-), encoded by ZDHHC6 or HHAT or LPCAT2 or NAT14 or SH3GLB1 or ZDHHC8 or PNPLA3 or NAA10 or PORCN or ZDHHC15 or PLA2G15 or ZDHHC2 or YKT6 or NAT9 or NAA40 or LPCAT3 or NAA50 or NAA60 or LPGAT1 or MBOAT7 or PLAAT2 or NAT10 or ZDHHC4 or ESCO1 or MBOAT2 or NAT8 or LPCAT1 or ZDHHC7 or ZDHHC5 or ZDHHC1 or ZDHHC12 or ZDHHC3 or ZDHHC19 or NAT16 or ZDHHC16 or ESCO2 or MBOAT1 or LCLAT1 or NAA20 or ZDHHC24 or ZDHHC14 or ZDHHC21 or LPCAT4 or ZDHHC13 or ZDHHC22 or MBOAT4 or ZDHHC20 or DGAT2L6 or ZDHHC23 or SATL1 or ZDHHC17 or ZDHHC9 or ZDHHC11 or GLYATL3 or ZDHHC18 or ZDHHC11B or NAA80. PMID 9870464, 9755286, 10833489, 9526099. MetaNetX MNXR103657.
- 5,6-epoxytetraene + H2O + NADP+ ⇌ H+ + leukotriene A4 + NADPH + O2 in the cytosol. MAR01093 (EC 1.13.11.31, 1.13.11.34), encoded by ALOX5 or ALOX12. PMID 10224163, 9870464, 11323741. MetaNetX MNXR103781.
- H2O + leukotriene A4 → leukotriene B4 in the cytosol. (7E,9E,11Z,14Z)-(5S,6S)-5,6-Epoxyicosa-7,9,11,14-tetraenoate hydrolase (EC 3.3.2.6, 3.4.11.6), encoded by LTA4H or RNPEP. PMID 6490615, 2995393. Rhea 22325, 22324; KEGG R03057; MetaNetX MNXR107919.
- leukotriene B4 + NAD+ → 12-keto-LTB4 + H+ + NADH in the cytosol. MAR01100 (EC 1.1.1.184), encoded by DHRS4 or CBR1 or CBR3. PMID 9862787, 11368003, 9799565. KEGG R03863; MetaNetX MNXR103764, MNXR108484.
- 12-keto-LTB4 + H+ + NADPH + O2 → 12-oxo-20-hydroxy-LTB4 + H2O + NADP+ in the cytosol. MAR01107 (EC 1.14.13.30), encoded by CYP4F11 or CYP4F22 or CYP4F2 or CYP4F8 or CYP4F3. PMID 9799565, 9862787, 11368003. MetaNetX MNXR103772.
- 12-oxo-20-hydroxy-LTB4 + H+ + NADPH + O2 → 12-oxo-20-dihydroxy-LTB4 + H2O + NADP+ in the cytosol. MAR01109 (EC 1.14.13.30), encoded by CYP4F11 or CYP4F22 or CYP4F2 or CYP4F8 or CYP4F3. PMID 9799565, 9862787, 11368003. MetaNetX MNXR103773.
- 12-oxo-20-dihydroxy-LTB4 + H+ + NADPH + O2 → 12-oxo-20-trihydroxy-LTB4 + H2O + NADP+ in the cytosol. MAR01111 (EC 1.14.13.30), encoded by CYP4F11 or CYP4F22 or CYP4F2 or CYP4F8 or CYP4F3. PMID 9799565, 9862787, 11368003. MetaNetX MNXR103774.
- 12-oxo-20-carboxy-LTB4 + H+ + H2O ⇌ 12-oxo-20-trihydroxy-LTB4 in the cytosol. MAR01114, no gene assigned. PMID 9799565, 9862787, 11368003. MetaNetX MNXR103776.
- 12,20-dioxo-LTB4 + H2O ⇌ 12-oxo-20-dihydroxy-LTB4 in the cytosol. MAR01113, no gene assigned. PMID 9799565, 9862787, 11368003. MetaNetX MNXR103775.
- 12-keto-LTB4 + GSH ⇌ 12-oxo-c-LTB3 in the cytosol. MAR01119 (EC 2.5.1.18), encoded by MGST1 or GSTO2 or GSTP1 or MGST2 or GSTZ1 or GSTT2B or GSTM1 or GSTM5 or GSTM3 or MGST3 or PTGES or GSTO1 or HPGDS or GSTM4 or GSTA4 or GSTA3 or GSTA5 or GSTK1 or GSTM2 or GSTA1 or GSTA2. PMID 8244977. MetaNetX MNXR103551.
- 10,11-dihydro-12R-hydroxy-LTC4 + NADP+ ⇌ 12-oxo-c-LTB3 + H+ + NADPH in the cytosol. MAR01123 (EC 1.1.1.184), encoded by DHRS4 or CBR1 or CBR3. PMID 8244977. MetaNetX MNXR103552.
- 12-keto-LTB4 + H+ + NADH → 10,11-dihydro-12-oxo-LTB4 + NAD+ in the cytosol. MAR01228 (EC 1.3.1.-), encoded by PTGR1 or HSD17B12 or TECRL. PMID 9862787, 8244977. MetaNetX MNXR103897.
- 10,11-dihydro-12-oxo-LTB4 + H+ + NADPH → 10,11-dihydro-LTB4 + NADP+ in the cytosol. MAR01231 (EC 1.1.1.184), encoded by DHRS4 or CBR1 or CBR3. PMID 9862787, 8244977. MetaNetX MNXR103900.
- 10,11-dihydro-LTB4 + H+ + NADPH + O2 → 20-OH-10,11-dihydro-LTB4 + H2O + NADP+ in the cytosol. MAR01234 (EC 1.14.13.30), encoded by CYP4F11 or CYP4F22 or CYP4F2 or CYP4F8 or CYP4F3. PMID 9862787, 8244977. MetaNetX MNXR103902.
- 20-OH-10,11-dihydro-LTB4 + H+ + NADPH + O2 → 10,11-dihydro-20-dihydroxy-LTB4 + H2O + NADP+ in the cytosol. MAR01236 (EC 1.14.13.30), encoded by CYP4F11 or CYP4F22 or CYP4F2 or CYP4F8 or CYP4F3. PMID 9862787, 8244977. MetaNetX MNXR103904.
- 10,11-dihydro-20-dihydroxy-LTB4 + H+ + NADPH + O2 → 10,11-dihydro-20-trihydroxy-LTB4 + H2O + NADP+ in the cytosol. MAR01238 (EC 1.14.13.30), encoded by CYP4F11 or CYP4F22 or CYP4F2 or CYP4F8 or CYP4F3. PMID 9862787, 8244977. MetaNetX MNXR103903.
- 10,11-dihydro-20-trihydroxy-LTB4 ⇌ 20-COOH-10,11-dihydro-LTB4 + H+ + H2O in the cytosol. MAR01241, no gene assigned. MetaNetX MNXR103905.
- 20-COOH-10,11-dihydro-LTB4 + NADP+ → 20-COOH-LTB4 + H+ + NADPH in the cytosol. MAR01244 (EC 1.1.1.184), encoded by DHRS4 or CBR1 or CBR3. PMID 9862787, 8847485. MetaNetX MNXR103987.
- 20-COOH-LTB4 + 2 H+ + NADH ⇌ 20-oxo-LTB4 + H2O + NAD+ in the cytosol. MAR01132 (EC 1.2.1.3), encoded by ALDH3A2 or ALDH2 or ALDH1B1 or ALDH9A1 or ALDH7A1. PMID 9799565, 9862787, 11368003. MetaNetX MNXR103766.
- 20-OH-LTB4 + NAD+ ⇌ 20-oxo-LTB4 + H+ + NADH in the cytosol. MAR01129 (EC 1.1.1.1), encoded by ADHFE1 or ADH6 or ADH1A or ADH7 or ADH1B or ADH5 or ADH4 or ADH1C. PMID 9862787, 11368003, 9799565. MetaNetX MNXR103765.
- 20-COOH-LTB4 + ATP + CoA → 20-CoA-20-oxo-LTB4 + AMP + PPi in the cytosol. MAR01248 (EC 6.2.1.3), encoded by ACSL4 or ACSBG1 or ACSL3 or ACSBG2 or SLC27A2 or ACSL1 or ACSL6 or ACSL5. PMID 9784915. MetaNetX MNXR103965.
- 10,11-dihydro-LTB4 + ATP + CoA → 10,11-dihydro-LTB4-CoA + AMP + PPi in the cytosol. MAR01263 (EC 6.2.1.3), encoded by ACSL4 or ACSBG1 or ACSL3 or ACSBG2 or SLC27A2 or ACSL1 or ACSL6 or ACSL5. PMID 9784915. MetaNetX MNXR103910.
- 10,11-dihydro-12-epi-LTB4 ⇌ 10,11-dihydro-LTB4 in the cytosol. MAR01285, no gene assigned. PMID 9862787, 8244977. MetaNetX MNXR103899.
- 10,11-dihydro-12-epi-LTB4 + NADP+ ⇌ 10,11-dihydro-12-oxo-LTB4 + H+ + NADPH in the cytosol. MAR01280 (EC 1.1.1.184), encoded by DHRS4 or CBR1 or CBR3.
- H+ + leukotriene B4 + NADPH + O2 → 20-OH-LTB4 + H2O + NADP+ in the cytosol. (6Z,8E,10E,14Z)-(5S,12R)-5,12-dihydroxyicosa-6,8,10,14-tetraenoate,[reduced NADPH---hemoprotein reductase]:oxygen oxidoreductase (20-hydroxylating) (EC 1.14.13.30), encoded by CYP4F11 or CYP4F22 or CYP4F2 or CYP4F8 or CYP4F3. Rhea 22176; KEGG R03866; MetaNetX MNXR108486.
- 20-OH-LTB4 + H+ + NADPH + O2 → 20-dihydroxy-LTB4 + H2O + NADP+ in the cytosol. (6Z,8E,10E,14Z)-(5S,12R)-5,12-dihydroxyicosa-6,8,10,14-tetraenoate,[reduced NADPH---hemoprotein reductase]:oxygen oxidoreductase (20-hydroxylating) (EC 1.14.13.30), encoded by CYP4F11 or CYP4F22 or CYP4F2 or CYP4F8 or CYP4F3. PMID 9799565, 9862787, 11368003. Rhea 22176; KEGG R03866; MetaNetX MNXR103768.
- 20-dihydroxy-LTB4 + H+ + NADPH + O2 → 20-trihydroxy-LTB4 + H2O + NADP+ in the cytosol. MAR01139 (EC 1.14.13.30), encoded by CYP4F11 or CYP4F22 or CYP4F2 or CYP4F8 or CYP4F3. PMID 9799565, 9862787, 11368003. MetaNetX MNXR103769.
- GSH + leukotriene A4 → leukotriene C4 in the cytosol. (7E,9E,11Z,14Z)-(5S,6S)-5,6-Epoxyicosa-7,9,11,14-tetraenoate:glutathione leukotriene-transferase (epoxide-ring-opening) (EC 4.4.1.20), encoded by LTC4S. PMID 8052639, 7937884. Rhea 17619, 17617; KEGG R03059; MetaNetX MNXR101248.
- H2O + leukotriene C4 → glutamate + LTD4 in the cytosol. leukotriene-C4 hydrolase (EC 2.3.2.2), encoded by GGT5 or GGT1 or GGTLC2 or GGT7 or GGT6 or GGTLC3. PMID 1968061. Rhea 31563; KEGG R09875; MetaNetX MNXR100134, MNXR108487.
- H2O + leukotriene A4 → 12-epi-LTB4 in the cytosol. MAR01092, no gene assigned.
- H+ + leukotriene A4 + NADPH + O2 → 5,6-epoxytetraene + H2O + NADP+ in the nucleus. MAR01096 (EC 1.13.11.31, 1.13.11.34), encoded by ALOX5 or ALOX12. PMID 10224163, 9870464, 11323741. MetaNetX MNXR103781.
- 13,14-dihydro-15-oxo-lipoxin A4 + NADP+ ⇌ 15-oxo-lipoxin A4 + H+ + NADPH in the cytosol. MAR01098 (EC 1.1.1.-), encoded by HSD17B14 or HSD3B7 or DHRS2 or HTATIP2 or RDH10 or MDH1B or RDH12 or CBR4 or CTBP1 or RDH13 or BDH2 or HSD11B1L or SDR9C7 or SDR16C5 or HSD11B2 or SDR42E2 or SDR42E1 or WWOX or AKR1C1 or ADH5 or AKR1B10 or HSD17B11 or AKR1C4 or HSD17B8 or AKR1B15 or RDH14. PMID 10837478. MetaNetX MNXR103587.
- 15-oxo-lipoxin A4 + H+ + NADH ⇌ lipoxin A4 + NAD+ in the cytosol. MAR01097 (EC 1.1.1.141), encoded by HPGD.
- 13,14-dihydro-15-oxo-lipoxin A4 + H+ + NADPH ⇌ 13,14-dihydro-lipoxin A4 + NADP+ in the cytosol. MAR01099 (EC 1.1.1.141), encoded by HPGD.
- leukotriene B4 + NAD+ → 12-keto-LTB4 + H+ + NADH in the mitochondria. MAR01101 (EC 1.1.1.184), encoded by DHRS4 or CBR1 or CBR3. PMID 9862787, 11368003, 9799565. KEGG R03863; MetaNetX MNXR103764, MNXR108484.
- 12-keto-LTB4 + GSH ⇌ 12-oxo-c-LTB3 in the mitochondria. MAR01120 (EC 2.5.1.18), encoded by MGST1 or GSTO2 or GSTP1 or MGST2 or GSTZ1 or GSTT2B or GSTM1 or GSTM5 or GSTM3 or MGST3 or PTGES or GSTO1 or HPGDS or GSTM4 or GSTA4 or GSTA3 or GSTA5 or GSTK1 or GSTM2 or GSTA1 or GSTA2. PMID 8244977. MetaNetX MNXR103551.
- 10,11-dihydro-12R-hydroxy-LTC4 + NADP+ ⇌ 12-oxo-c-LTB3 + H+ + NADPH in the mitochondria. MAR01124 (EC 1.1.1.184), encoded by DHRS4 or CBR1 or CBR3. PMID 8244977. MetaNetX MNXR103552.
- 12-keto-LTB4 + H+ + NADH → 10,11-dihydro-12-oxo-LTB4 + NAD+ in the mitochondria. MAR01229 (EC 1.3.1.-), encoded by PTGR1 or HSD17B12 or TECRL. PMID 9862787, 8244977. MetaNetX MNXR103898.
- 10,11-dihydro-12-oxo-LTB4 + H+ + NADPH → 10,11-dihydro-LTB4 + NADP+ in the mitochondria. MAR01232 (EC 1.1.1.184), encoded by DHRS4 or CBR1 or CBR3. PMID 9862787, 8244977. MetaNetX MNXR103901.
- 10,11-dihydro-LTB4 + ATP + CoA → 10,11-dihydro-LTB4-CoA + AMP + PPi in the mitochondria. MAR01264 (EC 6.2.1.3), encoded by ACSL4 or ACSBG1 or ACSL3 or ACSBG2 or SLC27A2 or ACSL1 or ACSL6 or ACSL5. PMID 9784915. MetaNetX MNXR103911.
- 10,11-dihydro-LTB4-CoA + O2 → 5(S),12(R)-dihydroxy-eicosa-2,8-trans-6,14-cis-tetraenoyl-CoA + H2O2 in the mitochondria. MAR01270 (EC 1.3.3.6), encoded by ACOX3 or ACOX1. PMID 11368003, 9862787. MetaNetX MNXR103909.
- 5(S),12(R)-dihydroxy-eicosa-2,8-trans-6,14-cis-tetraenoyl-CoA + H2O → 3(S),5(S),12(R)-trihydroxy-eicosa-8-trans-6,14-cis-trienoyl-CoA in the mitochondria. MAR01272 (EC 4.2.1.17), encoded by HADHA. PMID 11368003, 9862787. MetaNetX MNXR103912.
- 3(S),5(S),12(R)-trihydroxy-eicosa-8-trans-6,14-cis-trienoyl-CoA + NAD+ → 3-oxo-5(S),12(R)-dihydroxy-eicosa-8-trans-6,14-cis-trienoyl-CoA + H+ + NADH in the mitochondria. MAR01274 (EC 1.1.1.35, 1.1.1.211), encoded by HSD17B10 and HADHA and HADH. PMID 11368003, 9862787. MetaNetX MNXR103913.
- 3-oxo-5(S),12(R)-dihydroxy-eicosa-8-trans-6,14-cis-trienoyl-CoA + CoA → 3(S),10(R)-OH-octadeca-6-trans-4,12-cis-trienoyl-CoA + acetyl-CoA in the mitochondria. MAR01276 (EC 2.3.1.16, 1.1.1.211), encoded by HADHA and HADHB and ACAA2. PMID 9862787, 11368003. MetaNetX MNXR103907.
- 3(S),10(R)-OH-octadeca-6-trans-4,12-cis-trienoyl-CoA + H2O → 3(S),10(R)-OH-octadeca-6-trans-4,12-cis-trienoate + CoA + H+ in the mitochondria. MAR01278 (EC 3.1.2.2), encoded by ACOT7 or ACOT2 or BAAT or ACOT4 or ACOT1 or ACOT6. PMID 11673457. MetaNetX MNXR103908.
- 10,11-dihydro-12-epi-LTB4 + NADP+ ⇌ 10,11-dihydro-12-oxo-LTB4 + H+ + NADPH in the mitochondria. MAR01281 (EC 1.1.1.184), encoded by DHRS4 or CBR1 or CBR3.
- leukotriene B4 + NADP+ → 12-keto-LTB4 + H+ + NADPH in the mitochondria. MAR01102 (EC 1.1.1.184), encoded by DHRS4 or CBR1 or CBR3. PMID 7929234, 1326548. KEGG R03864; MetaNetX MNXR103916, MNXR108485.
- leukotriene B4 + NAD+ → 12-keto-LTB4 + H+ + NADH in the endoplasmic reticulum. MAR01103 (EC 1.1.1.184), encoded by DHRS4 or CBR1 or CBR3. PMID 9862787, 11368003, 9799565. KEGG R03863; MetaNetX MNXR103764, MNXR108484.
- 12-keto-LTB4 + H+ + NADPH + O2 → 12-oxo-20-hydroxy-LTB4 + H2O + NADP+ in the endoplasmic reticulum. MAR01108 (EC 1.14.13.30), encoded by CYP4F11 or CYP4F22 or CYP4F2 or CYP4F8 or CYP4F3. PMID 9799565, 9862787, 11368003. MetaNetX MNXR103772.
- 12-oxo-20-hydroxy-LTB4 + H+ + NADPH + O2 → 12-oxo-20-dihydroxy-LTB4 + H2O + NADP+ in the endoplasmic reticulum. MAR01110 (EC 1.14.13.30), encoded by CYP4F11 or CYP4F22 or CYP4F2 or CYP4F8 or CYP4F3. PMID 9799565, 9862787, 11368003. MetaNetX MNXR103773.
- 12-oxo-20-dihydroxy-LTB4 + H+ + NADPH + O2 → 12-oxo-20-trihydroxy-LTB4 + H2O + NADP+ in the endoplasmic reticulum. MAR01112 (EC 1.14.13.30), encoded by CYP4F11 or CYP4F22 or CYP4F2 or CYP4F8 or CYP4F3. PMID 9799565, 9862787, 11368003. MetaNetX MNXR103774.
- 12-oxo-20-carboxy-LTB4 + H+ + H2O ⇌ 12-oxo-20-trihydroxy-LTB4 in the endoplasmic reticulum. MAR01115, no gene assigned. PMID 9799565, 9862787, 11368003.
- 12-keto-LTB4 + GSH ⇌ 12-oxo-c-LTB3 in the endoplasmic reticulum. MAR01121 (EC 2.5.1.18), encoded by MGST1 or GSTO2 or GSTP1 or MGST2 or GSTZ1 or GSTT2B or GSTM1 or GSTM5 or GSTM3 or MGST3 or PTGES or GSTO1 or HPGDS or GSTM4 or GSTA4 or GSTA3 or GSTA5 or GSTK1 or GSTM2 or GSTA1 or GSTA2. PMID 8244977. MetaNetX MNXR103551.
- leukotriene B4 + NADP+ → 12-keto-LTB4 + H+ + NADPH in the peroxisome. MAR01105 (EC 1.1.1.184), encoded by DHRS4 or CBR1 or CBR3. PMID 7929234, 1326548. KEGG R03864; MetaNetX MNXR103916, MNXR108485.
- 12-keto-LTB4 + GSH ⇌ 12-oxo-c-LTB3 in the peroxisome. MAR01122 (EC 2.5.1.18), encoded by MGST1 or GSTO2 or GSTP1 or MGST2 or GSTZ1 or GSTT2B or GSTM1 or GSTM5 or GSTM3 or MGST3 or PTGES or GSTO1 or HPGDS or GSTM4 or GSTA4 or GSTA3 or GSTA5 or GSTK1 or GSTM2 or GSTA1 or GSTA2. PMID 8244977. MetaNetX MNXR103551.
- 10,11-dihydro-12R-hydroxy-LTC4 + NADP+ ⇌ 12-oxo-c-LTB3 + H+ + NADPH in the peroxisome. MAR01125 (EC 1.1.1.184), encoded by DHRS4 or CBR1 or CBR3. PMID 8244977. MetaNetX MNXR103552.
- 12-keto-LTB4 + H+ + NADH → 10,11-dihydro-12-oxo-LTB4 + NAD+ in the peroxisome. MAR01230 (EC 1.3.1.-), encoded by PTGR1 or HSD17B12 or TECRL. PMID 9862787, 8244977. MetaNetX MNXR103898.
- 10,11-dihydro-12-oxo-LTB4 + H+ + NADPH → 10,11-dihydro-LTB4 + NADP+ in the peroxisome. MAR01233 (EC 1.1.1.184), encoded by DHRS4 or CBR1 or CBR3. PMID 9862787, 8244977. MetaNetX MNXR103901.
- 10,11-dihydro-LTB4 + ATP + CoA → 10,11-dihydro-LTB4-CoA + AMP + PPi in the peroxisome. MAR01266 (EC 6.2.1.3), encoded by ACSL4 or ACSBG1 or ACSL3 or ACSBG2 or SLC27A2 or ACSL1 or ACSL6 or ACSL5. PMID 9784915. MetaNetX MNXR103911.
- 10,11-dihydro-LTB4-CoA + FAD → 5(S),12(R)-dihydroxy-eicosa-2,8-trans-6,14-cis-tetraenoyl-CoA + FADH2 in the peroxisome. MAR01271 (EC 1.3.3.6), encoded by ACOX3 or ACOX1. PMID 11368003, 9862787. MetaNetX MNXR103909.
- 5(S),12(R)-dihydroxy-eicosa-2,8-trans-6,14-cis-tetraenoyl-CoA + H2O → 3(S),5(S),12(R)-trihydroxy-eicosa-8-trans-6,14-cis-trienoyl-CoA in the peroxisome. MAR01273 (EC 4.2.1.17), encoded by HADHA and EHHADH and ECI1 and ECI2. PMID 11368003, 9862787. MetaNetX MNXR103912.
- 3(S),5(S),12(R)-trihydroxy-eicosa-8-trans-6,14-cis-trienoyl-CoA + NAD+ → 3-oxo-5(S),12(R)-dihydroxy-eicosa-8-trans-6,14-cis-trienoyl-CoA + H+ + NADH in the peroxisome. MAR01275 (EC 1.1.1.35, 1.1.1.211), encoded by ACAA1 and EHHADH and HSD17B4. PMID 11368003, 9862787. MetaNetX MNXR103913.
- 3-oxo-5(S),12(R)-dihydroxy-eicosa-8-trans-6,14-cis-trienoyl-CoA + CoA → 3(S),10(R)-OH-octadeca-6-trans-4,12-cis-trienoyl-CoA + acetyl-CoA in the peroxisome. MAR01277 (EC 2.3.1.16), encoded by ACAA1 and MYO5B. PMID 9862787, 11368003. MetaNetX MNXR103907.
- 3(S),10(R)-OH-octadeca-6-trans-4,12-cis-trienoyl-CoA + H2O → 3(S),10(R)-OH-octadeca-6-trans-4,12-cis-trienoate + CoA + H+ in the peroxisome. MAR01279 (EC 3.1.2.2), encoded by ACOT7 or ACOT2 or BAAT or ACOT4 or ACOT1 or ACOT6. PMID 11673457. MetaNetX MNXR103908.
- 10,11-dihydro-12-epi-LTB4 + NADP+ ⇌ 10,11-dihydro-12-oxo-LTB4 + H+ + NADPH in the peroxisome. MAR01282 (EC 1.1.1.184), encoded by DHRS4 or CBR1 or CBR3.
- leukotriene B4 + NAD+ → 12-keto-LTB4 + H+ + NADH in the peroxisome. MAR01106 (EC 1.1.1.184), encoded by DHRS4 or CBR1 or CBR3. PMID 9862787, 11368003, 9799565. KEGG R03863; MetaNetX MNXR103764, MNXR108484.
- 12-oxo-10,11-dihydro-20-COOH-LTB4 + NADP+ ⇌ 12-oxo-20-carboxy-LTB4 + H+ + NADPH in the cytosol. MAR01116 (EC 1.1.1.184), encoded by DHRS4 or CBR1 or CBR3. PMID 8244977, 9862787. MetaNetX MNXR103986.
- 12-oxo-10,11-dihydro-20-COOH-LTB4 + NADP+ ⇌ 12-oxo-20-carboxy-LTB4 + H+ + NADPH in the endoplasmic reticulum. MAR01117 (EC 1.1.1.184), encoded by DHRS4 or CBR1 or CBR3. PMID 8244977, 9862787. MetaNetX MNXR103986.
- H+ + leukotriene B4 + NADPH + O2 → 20-OH-LTB4 + H2O + NADP+ in the mitochondria. (6Z,8E,10E,14Z)-(5S,12R)-5,12-dihydroxyicosa-6,8,10,14-tetraenoate,[reduced NADPH---hemoprotein reductase]:oxygen oxidoreductase (20-hydroxylating) (EC 1.14.13.30), encoded by CYP4F11 or CYP4F22 or CYP4F2 or CYP4F8 or CYP4F3. Rhea 22176; KEGG R03866; MetaNetX MNXR108486.
- 20-OH-LTB4 + NAD+ ⇌ 20-oxo-LTB4 + H+ + NADH in the mitochondria. MAR01130 (EC 1.1.1.1), encoded by ADHFE1 or ADH6 or ADH1A or ADH7 or ADH1B or ADH5 or ADH4 or ADH1C. PMID 9862787, 11368003, 9799565. MetaNetX MNXR103765.
- 20-COOH-LTB4 + 2 H+ + NADH ⇌ 20-oxo-LTB4 + H2O + NAD+ in the mitochondria. MAR01133 (EC 1.2.1.3), encoded by ALDH3A2 or ALDH2 or ALDH1B1 or ALDH9A1 or ALDH7A1. PMID 9799565, 9862787, 11368003. MetaNetX MNXR103766.
- H+ + leukotriene B4 + NADPH + O2 → 20-OH-LTB4 + H2O + NADP+ in the endoplasmic reticulum. (6Z,8E,10E,14Z)-(5S,12R)-5,12-dihydroxyicosa-6,8,10,14-tetraenoate,[reduced NADPH---hemoprotein reductase]:oxygen oxidoreductase (20-hydroxylating) (EC 1.14.13.30), encoded by CYP4F11 or CYP4F22 or CYP4F2 or CYP4F8 or CYP4F3. Rhea 22176; KEGG R03866; MetaNetX MNXR108486.
- 20-OH-LTB4 + NAD+ ⇌ 20-oxo-LTB4 + H+ + NADH in the endoplasmic reticulum. MAR01131 (EC 1.1.1.1), encoded by ADHFE1 or ADH6 or ADH1A or ADH7 or ADH1B or ADH5 or ADH4 or ADH1C. PMID 9862787, 11368003, 9799565. MetaNetX MNXR103765.
- 20-COOH-LTB4 + 2 H+ + NADH ⇌ 20-oxo-LTB4 + H2O + NAD+ in the endoplasmic reticulum. MAR01134 (EC 1.2.1.3), encoded by ALDH3A2 or ALDH2 or ALDH1B1 or ALDH9A1 or ALDH7A1. PMID 9799565, 9862787, 11368003. MetaNetX MNXR103766.
- 20-dihydroxy-LTB4 ⇌ 20-oxo-LTB4 + H2O in the endoplasmic reticulum. MAR01136, no gene assigned. PMID 9799565, 9862787, 11368003. MetaNetX MNXR103771.
- 20-OH-LTB4 + H+ + NADPH + O2 → 20-dihydroxy-LTB4 + H2O + NADP+ in the endoplasmic reticulum. (6Z,8E,10E,14Z)-(5S,12R)-5,12-dihydroxyicosa-6,8,10,14-tetraenoate,[reduced NADPH---hemoprotein reductase]:oxygen oxidoreductase (20-hydroxylating) (EC 1.14.13.30), encoded by CYP4F11 or CYP4F22 or CYP4F2 or CYP4F8 or CYP4F3. PMID 9799565, 9862787, 11368003. Rhea 22176; KEGG R03866; MetaNetX MNXR103768.
- 20-dihydroxy-LTB4 + H+ + NADPH + O2 → 20-trihydroxy-LTB4 + H2O + NADP+ in the endoplasmic reticulum. MAR01140 (EC 1.14.13.30), encoded by CYP4F11 or CYP4F22 or CYP4F2 or CYP4F8 or CYP4F3. PMID 9799565, 9862787, 11368003. MetaNetX MNXR103769.
- 20-COOH-LTB4 + H+ + H2O ⇌ 20-trihydroxy-LTB4 in the endoplasmic reticulum. MAR01142, no gene assigned. PMID 9799565, 9862787, 11368003. MetaNetX MNXR103770.
- 5-oxo-6-trans-LTB4 + H+ + NADPH ⇌ 6-trans-LTB4 + NADP+ in the cytosol. MAR01146 (EC 1.1.1.184), encoded by DHRS4 or CBR1 or CBR3. PMID 9694844. MetaNetX MNXR103868.
- 5-oxo-6-trans-LTB4 + H+ + NADPH ⇌ 6-trans-LTB4 + NADP+ in the mitochondria. MAR01147 (EC 1.1.1.184), encoded by DHRS4 or CBR1 or CBR3. PMID 9694844. MetaNetX MNXR103869.
- 5-oxo-6-trans-LTB4 + H+ + NADPH ⇌ 6-trans-LTB4 + NADP+ in the peroxisome. MAR01148 (EC 1.1.1.184), encoded by DHRS4 or CBR1 or CBR3. PMID 9694844. MetaNetX MNXR103869.
- 5-oxo-6-trans-LTB4 + H+ + NADPH ⇌ 6,7-dihydro-5-oxo-LTB4 + NADP+ in the cytosol. MAR01149, encoded by CYP3A43 or CYP2D6 or CYP3A5 or CYP2C18 or CYP2E1 or CYP2J2 or CYP19A1 or CYP1B1 or CYP2C9 or CYP2C8 or CYP1A1 or CYP1A2 or CYP4B1 or CYP2U1 or CYP3A4 or CYP3A7 or CYP2S1 or CYP4F11 or CYP4Z1 or CYP4F12 or CYP4X1 or CYP4F8 or CYP2B6 or CYP2F1 or CYP2A13 or CYP2A7 or CYP2A6. MetaNetX MNXR103870.
- 6,7-dihydro-5-oxo-LTB4 + H+ + NADPH ⇌ 6,7-dihydro-LTB4 + NADP+ in the cytosol. MAR01153 (EC 1.14.14.1), encoded by CYP3A43 or CYP2D6 or CYP3A5 or CYP2C18 or CYP2E1 or CYP2J2 or CYP19A1 or CYP1B1 or CYP2C9 or CYP2C8 or CYP1A1 or CYP1A2 or CYP4B1 or CYP2U1 or CYP3A4 or CYP3A7 or CYP2C19 or CYP2S1 or CYP4F11 or CYP4Z1 or CYP4F12 or CYP4X1 or CYP4F8 or CYP2B6 or CYP2F1 or CYP2A13 or CYP2A7 or CYP2A6. PMID 9694844. MetaNetX MNXR103871.